A KEGG organism pathway
Organism: Yersinia pestis Antiqua (biovar Antiqua) (Prokaryotes > Bacteria > Enterobacteria > Yersinia)
Projected from a reference pathway through KEGG orthologs, so not all of it need apply to this organism.

Reaction sequence 1:
(1) Choline => Betaine aldehyde. Choline + Acceptor <=> Betaine aldehyde + Reduced acceptor (R01025, EC 1.1.99.1). Catalysed by choline dehydrogenase: YPA_1073.
(2) Betaine aldehyde => Betaine. Betaine aldehyde + NAD+ + H2O <=> Betaine + NADH + 2 H+ (R02565, EC 1.2.1.8). Catalysed by betaine-aldehyde dehydrogenase: YPA_1074. Alternatively: Betaine aldehyde + NADP+ + H2O <=> Betaine + NADPH + 2 H+ (R02566, EC 1.2.1.8). Catalysed by betaine-aldehyde dehydrogenase: YPA_1074.

Reaction sequence 2 (genes listed for only part of it):
(1) Tetrahydrofolate <=> 5,10-Methylenetetrahydrofolate. 5,10-Methylenetetrahydrofolate + Glycine + H2O <=> Tetrahydrofolate + L-Serine (R00945, EC 2.1.2.1). Catalysed by glycine hydroxymethyltransferase: YPA_2347.
(2) 5,10-Methylenetetrahydrofolate <=> 5,10-Methenyltetrahydrofolate. 5,10-Methylenetetrahydrofolate + NADP+ <=> 5,10-Methenyltetrahydrofolate + NADPH (R01220, EC 1.5.1.5). Catalysed by methylenetetrahydrofolate dehydrogenase (NADP+) / methenyltetrahydrofolate cyclohydrolase: YPA_2565.
(3) 5,10-Methenyltetrahydrofolate <=> 10-Formyltetrahydrofolate. 5,10-Methenyltetrahydrofolate + H2O <=> 10-Formyltetrahydrofolate + H+ (R01655, EC 3.5.4.9). Catalysed by methylenetetrahydrofolate dehydrogenase (NADP+) / methenyltetrahydrofolate cyclohydrolase: YPA_2565.
(4) 10-Formyltetrahydrofolate <=> Tetrahydrofolate. Reaction R00943. No gene is listed for this step.

Further reactions:
L-Methionine => S-Adenosyl-L-methionine. Orthophosphate + Diphosphate + S-Adenosyl-L-methionine <=> ATP + L-Methionine + H2O (R00177, EC 2.5.1.6). Catalysed by S-adenosylmethionine synthetase: YPA_0335.
5-Methyltetrahydrofolate <=> Tetrahydrofolate. 5-Methyltetrahydrofolate + L-Homocysteine <=> Tetrahydrofolate + L-Methionine (R00946, EC 2.1.1.13). Catalysed by 5-methyltetrahydrofolate--homocysteine methyltransferase: YPA_0021.
Tetrahydrofolate <=> 5,10-Methylenetetrahydrofolate. [Protein]-S8-aminomethyldihydrolipoyllysine + Tetrahydrofolate <=> Dihydrolipoylprotein + 5,10-Methylenetetrahydrofolate + Ammonia (R04125, EC 2.1.2.10). Catalysed by glycine cleavage system T protein (aminomethyltransferase): YPA_0360.
5,10-Methylenetetrahydrofolate <=> Dihydrofolate. dUMP + 5,10-Methylenetetrahydrofolate <=> Dihydrofolate + dTMP (R02101, EC 2.1.1.45). Catalysed by thymidylate synthase: YPA_0485.
Dihydrofolate <=> Tetrahydrofolate. Tetrahydrofolate + NAD+ <=> Dihydrofolate + NADH + H+ (R00936, EC 1.5.1.3). Catalysed by dihydrofolate reductase: YPA_4079.
Dihydrofolate <=> Tetrahydrofolate. Tetrahydrofolate + NADP+ <=> Dihydrofolate + NADPH + H+ (R00939, EC 1.5.1.3). Catalysed by dihydrofolate reductase: YPA_4079.
5,10-Methylenetetrahydrofolate => 5-Methyltetrahydrofolate. 5-Methyltetrahydrofolate + NAD+ <=> 5,10-Methylenetetrahydrofolate + NADH + H+ (R07168, EC 1.5.1.54). Catalysed by methylenetetrahydrofolate reductase (NADH): YPA_0266, YPA_3994.
5,10-Methenyltetrahydrofolate => Folinic acid. Folinic acid <=> 5,10-Methenyltetrahydrofolate + H2O (R02300, EC 2.1.2.10). Catalysed by glycine cleavage system T protein (aminomethyltransferase): YPA_0360.
Folinic acid => 5,10-Methenyltetrahydrofolate. ATP + Folinic acid + H+ <=> ADP + Orthophosphate + 5,10-Methenyltetrahydrofolate (R02301, EC 6.3.3.2). Catalysed by 5-formyltetrahydrofolate cyclo-ligase: YPA_0354.
5,10-Methenyltetrahydrofolate => Tetrahydrofolate. 5'-Phosphoribosylglycinamide + 5,10-Methenyltetrahydrofolate + H2O <=> 5'-Phosphoribosyl-N-formylglycinamide + Tetrahydrofolate (R04326, EC 2.1.2.2). Catalysed by phosphoribosylglycinamide formyltransferase 1: YPA_2266.
10-Formyltetrahydrofolate => Tetrahydrofolate. 10-Formyltetrahydrofolate + H2O <=> Formate + Tetrahydrofolate (R00944, EC 3.5.1.10). Catalysed by formyltetrahydrofolate deformylase: YPA_1529.
10-Formyltetrahydrofolate <=> Tetrahydrofolate. 10-Formyltetrahydrofolate + 5'-Phosphoribosylglycinamide <=> Tetrahydrofolate + 5'-Phosphoribosyl-N-formylglycinamide (R04325, EC 2.1.2.2). Catalysed by phosphoribosylglycinamide formyltransferase 1: YPA_2266.
10-Formyltetrahydrofolate <=> Tetrahydrofolate. 10-Formyltetrahydrofolate + 1-(5'-Phosphoribosyl)-5-amino-4-imidazolecarboxamide <=> Tetrahydrofolate + 1-(5'-Phosphoribosyl)-5-formamido-4-imidazolecarboxamide (R04560, EC 2.1.2.3). Catalysed by phosphoribosylaminoimidazolecarboxamide formyltransferase / IMP cyclohydrolase: YPA_3601.
Folate => Tetrahydrofolate. Tetrahydrofolate + 2 NAD+ <=> Folate + 2 NADH + 2 H+ (R00937, EC 1.5.1.3). Catalysed by dihydrofolate reductase: YPA_4079.
Folate => Tetrahydrofolate. Tetrahydrofolate + 2 NADP+ <=> Folate + 2 NADPH + 2 H+ (R00940, EC 1.5.1.3). Catalysed by dihydrofolate reductase: YPA_4079.
Folate <=> Dihydrofolate. Dihydrofolate + NAD+ <=> Folate + NADH + H+ (R02235, EC 1.5.1.3). Catalysed by dihydrofolate reductase: YPA_4079.
Folate <=> Dihydrofolate. Dihydrofolate + NADP+ <=> Folate + NADPH + H+ (R02236, EC 1.5.1.3). Catalysed by dihydrofolate reductase: YPA_4079.

Other genes on the map:
YPA_0362: glycine dehydrogenase (decarboxylating) beta subunit / glycine dehydrogenase (decarboxylating) alpha subunit [K00281; EC 1.4.4.2]
YPA_0105: putative pyridine nucleotide-disulphide oxidoreductase [K00382; EC 1.8.1.4]
YPA_2919: dihydrolipoamide dehydrogenase [K00382; EC 1.8.1.4]
YPA_0361: glycine cleavage system H protein [K02437]

This pathway is One carbon pool by folate - Yersinia pestis Antiqua (biovar Antiqua).
KEGG pathway ypa00670
Class: Metabolism > Metabolism of cofactors and vitamins

Modules complete in this genome:
Tetrahydrofolate biosynthesis, GTP => THF (M00126)
Betaine biosynthesis, choline => betaine (M00555)
Glycine cleavage system (M00621)
